Vitamin B12 metabolism in Edwardsiella tarda ATCC 23685
Subsystem of AGORA 1.03 Edwardsiella tarda ATCC 23685, a genome-scale metabolic model of Edwardsiella tarda ATCC 23685. It holds 35 reactions and 18 genes.

1. Cobinamide adenyltransferase (CBIAT), EC 2.5.1.17
   ATP + Cobinamide + H+ ⇌ Adenosyl cobinamide + triphosphate(5-)  (cytosol)
   Genes: 500638.3.peg.2503

2. Adenosyl cobinamide kinase (ADOCBIK), EC 2.7.1.156
   Adenosyl cobinamide + ATP → Adenosyl cobinamide phosphate + ADP + H+  (cytosol)
   Genes: 500638.3.peg.2625

3. Adenosyl cobinamide phosphate guanyltransferase (ACBIPGT), EC 2.7.7.62
   Adenosyl cobinamide phosphate + GTP + H+ → Adenosine-GDP-cobinamide + Diphosphate  (cytosol)
   Genes: 500638.3.peg.2625

4. Adenosylcobalamin 5-phosphate synthase (ADOCBLS), EC 2.7.8.26
   Adenosine-GDP-cobinamide + N1-(alpha-D-ribosyl)-5,6-dimethylbenzimidazole → Adenosylcobalamin + GMP + H+  (cytosol)
   Genes: 500638.3.peg.2501

5. cob(I)alamin adenosyltransferase (CBLAT), EC 2.5.1.17
   ATP + Cob(I)alamin + H+ ⇌ Adenosylcobalamin + triphosphate(5-)  (cytosol)
   Genes: 500638.3.peg.2503

6. Adenosyl cobinamide kinase (GTP) (ADOCBIK2)
   Adenosyl cobinamide + GTP → Adenosyl cobinamide phosphate + GDP + H+  (cytosol)
   Genes: 500638.3.peg.2625

7. Oxygen Independent coproporphyrinogen-III oxidase (CPPPGO2), EC 1.3.98.3, 1.3.99.22
   2 S-Adenosyl-L-methionine + Coproporphyrinogen III → 2 CO2 + 2 5-Deoxyadenosine + 2 L-methionine + Protoporphyrinogen IX  (cytosol)
   Genes: 500638.3.peg.32

8. protoporphyrinogen oxidase (anaerobic) (PPPGO3), EC 1.3.3.4
   3 Fumarate + Protoporphyrinogen IX → Protoporphyrin + 3 Succinate  (cytosol)
   Genes: 500638.3.peg.2895

9. L threonine kinase (LTHRK), EC 2.7.1.177
   ATP + L-threonine → ADP + H+ + L-Threonine O-3-phosphate  (cytosol)
   Genes: 500638.3.peg.3245

10. threonine-phosphate decarboxylase (THRPD)
   H+ + L-Threonine O-3-phosphate → D-1-Aminopropan-2-ol O-phosphate + CO2  (cytosol)
   Genes: 500638.3.peg.2623

11. adenosylcobinamide-phosphate synthase (ADCPS2), EC 6.3.1.10
   adenosyl-cobyric acid + D-1-Aminopropan-2-ol O-phosphate + ATP → Adenosyl cobinamide phosphate + ADP + H+ + phosphate  (cytosol)
   Genes: 500638.3.peg.1085

12. precorrin-3B C17-methyltransferase (PC17M), EC 2.1.1.131
   S-Adenosyl-L-methionine + Precorrin 3B → S-Adenosyl-L-homocysteine + 3 H+ + Precorrin 4  (cytosol)
   Genes: 500638.3.peg.1079

13. precorrin-4 C11-methyltransferase (PC11M), EC 2.1.1.133
   S-Adenosyl-L-methionine + Precorrin 4 → S-Adenosyl-L-homocysteine + H+ + Precorrin 5  (cytosol)
   Genes: 500638.3.peg.1081

14. precorrin-6A reductase (PC6AR), EC 1.3.1.54
   H+ + NADPH + Precorrin 6A → NADP+ + Precorrin 6B  (cytosol)
   Genes: 500638.3.peg.1078

15. precorrin-6Y C5,15-methyltransferase (decarboxylating) (PC6YM), EC 2.1.1.132
   2 S-Adenosyl-L-methionine + Precorrin 6B → 2 S-Adenosyl-L-homocysteine + CO2 + 2 H+ + Precorrin 8  (cytosol)
   Genes: 500638.3.peg.1082

16. precorrin-8X methylmutase (PC8XM), EC 5.4.99.61
   H+ + Precorrin 8 → Hydrogenobyrinate  (cytosol)
   Genes: 500638.3.peg.1084

17. alpha-ribazole 5-phosphate phosphatase (RZ5PP), EC 3.1.3.73
   N1-(5-Phospho-alpha-D-ribosyl)-5,6-dimethylbenzimidazole + H2O → phosphate + N1-(alpha-D-ribosyl)-5,6-dimethylbenzimidazole  (cytosol)

18. uroporphyrinogen methyltransferase (UPP3MT), EC 2.1.1.107
   2 S-Adenosyl-L-methionine + Uroporphyrinogen III → 2 S-Adenosyl-L-homocysteine + dihydrosirohydrochlorin + H+  (cytosol)
   Genes: 500638.3.peg.3087

19. precorrin-2 C20-methyltransferase (PC20M), EC 2.1.1.130
   S-Adenosyl-L-methionine + dihydrosirohydrochlorin → S-Adenosyl-L-homocysteine + H+ + Precorrin 3 A  (cytosol)
   Genes: 500638.3.peg.1076

20. sirohydrochlorin cobaltochelatase (SHCHCC), EC 4.99.1.3
   Co2+ + dihydrosirohydrochlorin → cobalt-precorrin 2 + 3 H+  (cytosol)
   Genes: 500638.3.peg.3087

21. precorrin-2 C20-methyltransferase (CPC2MT), EC 2.1.1.151
   S-Adenosyl-L-methionine + cobalt-precorrin 2 → S-Adenosyl-L-homocysteine + cobalt-precorrin 3 + H+  (cytosol)
   Genes: 500638.3.peg.1076

22. precorrin-3B C17-methyltransferase (CPC3MT), EC 2.1.1.131
   S-Adenosyl-L-methionine + cobalt-precorrin 3 → S-Adenosyl-L-homocysteine + cobalt-precorrin 4  (cytosol)
   Genes: 500638.3.peg.1079

23. precorrin-4 C11-methyltransferase (CPC4MT), EC 2.1.1.133
   S-Adenosyl-L-methionine + cobalt-precorrin 4 → S-Adenosyl-L-homocysteine + cobalt-precorrin 5 + H+  (cytosol)
   Genes: 500638.3.peg.1081

24. precorrin-5 C1-methyltransferase (CPC5MT), EC 2.1.1.-
   S-Adenosyl-L-methionine + cobalt-precorrin 5 + H2O → acetaldehyde + S-Adenosyl-L-homocysteine + cobalt-precorrin 6 + H+  (cytosol)
   Genes: 500638.3.peg.1080

25. precorrin-6A reductase (CPC6R), EC 1.3.1.54
   cobalt-precorrin 6 + H+ + NADPH → cobalt-dihydro-precorrin 6 + NADP+  (cytosol)
   Genes: 500638.3.peg.1078

26. precorrin-6Y C5,15-methyltransferase (decarboxylating) (CPC6MT), EC 2.1.1.132
   2 S-Adenosyl-L-methionine + cobalt-dihydro-precorrin 6 → 2 S-Adenosyl-L-homocysteine + CO2 + cobalt-precorrin 8 + H+  (cytosol)
   Genes: 500638.3.peg.1082

27. precorrin-8X methylmutase (CPC8MM), EC 5.4.99.60
   cobalt-precorrin 8 ⇌ Cobyrinate  (cytosol)
   Genes: 500638.3.peg.1084

28. Cob(II)yrinate a,c-diamide synthase (glutamine-hydrolysing) (CYRDAS)
   2 ATP + Cobyrinate + 2 L-glutamine + H2O → 2 ADP + Cob(II)yrinate a,c diamide + 2 L-glutamate(1-) + H+ + Diphosphate  (cytosol)
   Genes: 500638.3.peg.1084

29. cob(II)yrinic acid a,c-diamide reductase (CYRDAR)
   2 Cob(II)yrinate a,c diamide + NADH → 2 Cob(I)yrinate a,c diamide + H+ + NAD+  (cytosol)

30. cob(I)yrinic acid a,c-diamide adenosyltransferase (CYRDAAT), EC 2.5.1.17
   ATP + Cob(I)yrinate a,c diamide + H+ → Adenosyl cobyrinate diamide + triphosphate(5-)  (cytosol)
   Genes: 500638.3.peg.2503

31. adenosylcobyric acid synthase (glutamine-hydrolysing) (ADCYRS), EC 6.3.5.10
   Adenosyl cobyrinate diamide + 4 ATP + 4 L-glutamine + 4 H2O → adenosyl-cobyric acid + 4 ADP + 4 L-glutamate(1-) + 4 H+ + 4 phosphate  (cytosol)
   Genes: 500638.3.peg.2624

32. adenosylcobinamide-phosphate synthase (ADCPS1), EC 6.3.1.10
   adenosyl-cobyric acid + 1-Aminopropan-2-ol + ATP → Adenosyl cobinamide + ADP + H+ + phosphate  (cytosol)
   Genes: 500638.3.peg.1085

33. sirohydrochlorin dehydrogenase (NAD) (SHCHD2), EC 1.3.1.76
   dihydrosirohydrochlorin + NAD+ → H+ + NADH + sirohydrochlorin  (cytosol)
   Genes: 500638.3.peg.3087 or 500638.3.peg.3087

34. sirohydrochlorin cobaltochelatase, irreversible (SHCHCC2)
   Co2+ + sirohydrochlorin → cobalt-precorrin 2 + H+  (cytosol)
   Genes: 500638.3.peg.1077

35. sirohydrochlorin ferrochelatase (SHCHF), EC 4.99.1.4
   Fe2+ + sirohydrochlorin → 3 H+ + Siroheme  (cytosol)
   Genes: 500638.3.peg.3087